One subsystem of AGORA2 Escherichia coli 0 1288, a genome-scale metabolic model of Escherichia coli 0 1288, version 2.01: 26 reactions and 38 genes.

1. aconitase (half-reaction A, Citrate hydro-lyase), EC 4.2.1.3
   Citrate ⇌ cis-Aconitate + H2O  (cytosol)
   Genes: BC06_RS21725 or (BC06_RS16035 and BC06_RS16035)
   MetaNetX MNXR443

2. aconitase (half-reaction B, Isocitrate hydro-lyase), EC 4.2.1.3
   cis-Aconitate + H2O ⇌ Isocitrate  (cytosol)
   Genes: BC06_RS21725 or (BC06_RS16035 and BC06_RS16035)
   MetaNetX MNXR30609

3. isocitrate dehydrogenase NAD irreversible
   Isocitrate + NAD+ → 2-Oxoglutarate + CO2 + NADH  (cytosol)

4. 2-oxoglutarate dehydrogenase, EC 1.2.4.2
   2-Oxoglutarate + H+ + Thiamine diphosphate → 3-Carboxy-1-hydroxypropyl-ThPP + CO2  (cytosol)
   Genes: 1005442.3.109_13.peg or 1005442.3.734_11.peg or 1005442.3.735_12.peg
   MetaNetX MNXR70375

5. 3-Carboxy-1-hydroxypropyl-ThPP:lipoamide, EC 1.2.4.2
   3-Carboxy-1-hydroxypropyl-ThPP + lipoamide ⇌ S-Succinyldihydrolipoamide + Thiamine diphosphate  (cytosol)
   Genes: 1005442.3.109_13.peg or 1005442.3.734_11.peg or 1005442.3.735_12.peg
   MetaNetX MNXR79613

6. Isocitrate Dehydrogenase (NADP), EC 1.1.1.42
   Isocitrate + NADP+ → 2-Oxoglutarate + CO2 + NADPH  (cytosol)
   Genes: 1005442.3.1173_7.peg

7. Isocitrate lyase, EC 4.1.3.1
   Isocitrate → glyoxylate + Succinate  (cytosol)
   Genes: 1005442.3.4348_41.peg
   MetaNetX MNXR31733

8. succinate dehydrogenase
   FAD + Succinate → FADH2 + Fumarate  (cytosol)

9. fumarate reductase, EC 1.3.99.1
   Fumarate + Menaquinol 8 → Menaquinone 8 + Succinate  (cytosol)
   Genes: 1005442.3.4516_26.peg or 1005442.3.4517_24.peg
   MetaNetX MNXR26704

10. Malate dehydrogenase (menaquinone 8 as acceptor), EC 1.1.5.4
   L-malate + Menaquinone 8 → Menaquinol 8 + Oxaloacetate  (cytosol)
   Genes: 1005442.3.2346_40.peg
   MetaNetX MNXR26688

11. Malate Dehydrogenase, EC 1.1.1.299, 1.1.1.37
   L-malate + NAD+ ⇌ H+ + NADH + Oxaloacetate  (cytosol)
   Genes: 1005442.3.2575_38.peg or 1005442.3.3433_38.peg
   Rhea 21435; KEGG R00342; MetaNetX MNXR101439

12. ITP oxaloacetate carboxy lyase adding ITP phosphoenolpyruvate forming, irreversible
   ITP(3-) + Oxaloacetate → CO2 + IDP(3-) + Phosphoenolpyruvate  (cytosol)
   Genes: BC06_RS04000

13. Oxaloacetate synthase, reversible, EC 2.3.3.1, 2.3.3.3, 4.1.3.7
   Citrate + CoA + H+ ⇌ Acetyl-CoA + H2O + Oxaloacetate  (cytosol)
   Genes: 1005442.3.728.peg
   MetaNetX MNXR1298

14. phosphoenolpyruvate carboxykinase, EC 4.1.1.49
   ATP + Oxaloacetate → ADP + CO2 + Phosphoenolpyruvate  (cytosol)
   Genes: BC06_RS05635

15. succinate dehydrogenase (irreversible) (menaquinone8)
   Menaquinone 8 + Succinate → Fumarate + Menaquinol 8  (cytosol)
   Genes: 1005442.3.730_29.peg or 1005442.3.731_33.peg

16. fumarate reductase, EC 1.3.99.1
   2-Demethylmenaquinol 8 + Fumarate → 2-Demethylmenaquinone 8 + Succinate  (cytosol)
   Genes: 1005442.3.4516_26.peg or 1005442.3.4517_24.peg
   MetaNetX MNXR69006

17. succinate dehydrogenase (irreversible), EC 1.3.5.2
   Ubiquinone-8 + Succinate → Fumarate + Ubiquinol-8  (cytosol)
   Genes: 1005442.3.730_29.peg or 1005442.3.731_33.peg
   MetaNetX MNXR69008

18. fumarate reductase, EC 1.3.99.1
   Fumarate + Ubiquinol-8 → Ubiquinone-8 + Succinate  (cytosol)

19. succinyl-CoA synthetase (ADP-forming), EC 6.2.1.5
   ATP + CoA + Succinate ⇌ ADP + phosphate + Succinyl-CoA  (cytosol)
   Genes: 1005442.3.736_21.peg or 1005442.3.737_20.peg
   MetaNetX MNXR4958

20. succinyl-CoA:enzyme N6-(dihydrolipoyl)lysine S-succinyltransferase, irreversible
   dihydrolipoamide + Succinyl-CoA → S-Succinyldihydrolipoamide + CoA  (cytosol)
   Genes: 1005442.3.109_13.peg or 1005442.3.734_11.peg or 1005442.3.735_12.peg

21. Fumarase, EC 4.2.1.2
   Fumarate + H2O ⇌ L-malate  (cytosol)
   Genes: 1005442.3.1630_36.peg or 1005442.3.1631_34.peg or 1005442.3.4474_34.peg or 1005442.3.4502_36.peg
   Rhea 12463; KEGG R01082; MetaNetX MNXR99705

22. (S)-Malate:FAD oxidoreductase, irreversible
   FAD + L-malate → FADH2 + Oxaloacetate  (cytosol)
   Genes: WP_000758081.1 or BC06_RS11465

23. Malate dehydrogenase (ubiquinone 8 as acceptor), EC 1.1.5.4
   L-malate + Ubiquinone-8 → Oxaloacetate + Ubiquinol-8  (cytosol)
   Genes: 1005442.3.2346_40.peg
   MetaNetX MNXR69427

24. malic enzyme (NAD), EC 1.1.1.38
   L-malate + NAD+ → CO2 + NADH + Pyruvate  (cytosol)
   Genes: WP_000433475.1 or BC06_RS15220
   MetaNetX MNXR3470

25. Citrate Lyase, EC 4.1.3.6
   Citrate → Acetate + Oxaloacetate  (cytosol)
   Genes: BC06_RS19350 or BC06_RS19355 or BC06_RS19345
   Rhea 10763; KEGG R00362; MetaNetX MNXR96731

26. succinate dehyrdogenase, EC 1.3.99.1
   FADH2 + Ubiquinone-8 ⇌ FAD + Ubiquinol-8  (cytosol)
   Genes: ((BC06_RS18855 or WP_000775540.1 or BC06_RS01155 or BC06_RS01400) and (BC06_RS18850 or BC06_RS01405)) or BC06_RS0122680 or BC06_RS18860
   MetaNetX MNXR84240

Subsystem: Citric acid cycle